Heme synthesis in Homo sapiens
Subsystem of Th17_SpecificModel_matlab (HelikarLab/COMO), a genome-scale metabolic model of Homo sapiens. It holds 18 reactions and 9 genes.

reaction | equation | compartment | EC | gene rule | PMID
5 Aminolevulinate mitochondrial transport | 5-Amino-4-Oxopentanoate [cytoplasm] <-> 5-Amino-4-Oxopentanoate [mitochondrion] | several | - | - | -
HMR_4764 | Biliverdin + H+ + NADH -> Bilirubin + NAD+ | cytoplasm | 1.3.1.24 | BLVRB or BLVRA | -
HMR 4771 | Uroporphyrinogeni + H2O <-> Hydroxymethylbilane | cytoplasm | - | - | -
Uroporphyrinogen-III synthase | Hydroxymethylbilane -> H2O + Uroporphyrinogen Iii | cytoplasm | 4.2.1.75 | UROS | -
RE3637C | Uroporphyrinogen Iii -> Uroporphyrin I + 6 H+ | cytoplasm | 6.2.1.3 | - | -
Uroporphyrinogen decarboxylase (uroporphyrinogen III) | 4 H+ + Uroporphyrinogen Iii -> 4 CO2 + Coproporphyrinogen Iii | cytoplasm | 4.1.1.37 | UROD | -
Coproporphyrinogen oxidase (O2 required) | Coproporphyrinogen Iii + 2 H+ + Oxygen -> 2 CO2 + 2 H2O + Protoporphyrinogen Ix | cytoplasm | 1.3.3.3 | CPOX | -
HMR_4757 | 3 Oxygen + Protoporphyrinogen Ix -> 3 Hydrogen Peroxide + Protoporphyrin | cytoplasm | 1.3.3.4 | PPOX | -
FCLTc | Iron (Fe2+) + Protoporphyrin -> 2 H+ + Protoheme | cytoplasm | - | - | -
Protoporphyrinogen IX mitochondrial transport | Protoporphyrinogen Ix [cytoplasm] <-> Protoporphyrinogen Ix [mitochondrion] | several | - | - | -
Protoporphyrinogen oxidase  mitochondrial | 3 Oxygen + 2 Protoporphyrinogen Ix -> 6 H2O + 2 Protoporphyrin | mitochondrion | 1.3.3.4 | PPOX | -
Ferrochelatase  mitochondrial | Iron (Fe2+) + Protoporphyrin -> 2 H+ + Protoheme | mitochondrion | 4.99.1.1 | FECH | -
PPPGOc | 1.5 Oxygen + Protoporphyrinogen Ix -> 3 H2O + Protoporphyrin | cytoplasm | - | - | -
RE3052C | Coproporphyrinogen Iii -> Coproporphyrin Iii + 6 H+ | cytoplasm | 1.1.1.184 | - | -
Uroporphyrinogen Decarboxylase | Uroporphyrinogeni + 4 H+ -> 4 CO2 + Coproporphyrinogen I | cytoplasm | 4.1.1.37 | UROD | -
RE3051 | Coproporphyrinogen I <-> Coproporphyrin I + 6 H+ | cytoplasm | 1.1.1.184 | - | -
Porphobilinogen synthase | 2 5-Amino-4-Oxopentanoate -> 2 H2O + H+ + Porphobilinogen | cytoplasm | 4.2.1.24 | ALAD | -
Hydroxymethylbilane synthase | H2O + 4 Porphobilinogen -> Hydroxymethylbilane + 4 Ammonium | cytoplasm | 4.3.1.8 | HMBS | -

Genes: CPOX, FECH, HMBS, PPOX, BLVRB, BLVRA, UROD, ALAD, UROS